PlantSEED_Cre_mdl_imported_SEED_model (Fxe/biomodels): Glycolysis / Gluconeogenesis
Organism: Chlamydomonas reinhardtii
45 reactions and 144 genes.
The model file names no subsystems; reactions are grouped by the subsystem or pathway that their identifiers have in BiGG, VMH, KEGG or MetaCyc, so a group may be only a fragment of its pathway.

- Pyruvate + H+ + TPP -> CO2 + 2-Hydroxyethyl-ThPP in the stroma_0. pyruvate thiamin diphosphate acetaldehydetransferase decarboxylating d0 (EC 1.2.4.1, 2.2.1.6, 4.1.1.1), encoded by Cre07.g337650.t1.2_CDS or Cre02.g099850.t1.1 or Cre07.g337650.t1.2 or Cre07.g337700.t1.1_CDS or Cre07.g337700.t1.1 or Cre02.g099850.t1.1_CDS or Cre03.g194200.t1.2 or Cre16.g677026.t1.1_CDS or Cre03.g194200.t1.2_CDS or Cre16.g677026.t1.1.
- Pyruvate + H+ + TPP -> 2-Hydroxyethyl-ThPP + CO2 in the mitochondria_0. pyruvate thiamin diphosphate acetaldehydetransferase decarboxylating m0 (EC 1.2.4.1, 2.2.1.6, 4.1.1.1), encoded by Cre02.g099850.t1.1_CDS or Cre07.g337700.t1.1 or Cre07.g337700.t1.1_CDS or Cre07.g337650.t1.2_CDS or Cre07.g337650.t1.2 or Cre02.g099850.t1.1 or Cre03.g194200.t1.2 or Cre16.g677026.t1.1 or Cre03.g194200.t1.2_CDS or Cre16.g677026.t1.1_CDS.
- ATP + Pyruvate <-> Phosphoenolpyruvate + H+ + ADP in the stroma_0. ATP pyruvate 2 O phosphotransferase d0 (EC 2.7.1.40), encoded by Cre02.g147900.t3.1_CDS or Cre03.g144847.t1.1_CDS or Cre02.g147900.t4.1 or Cre02.g147900.t2.1 or Cre05.g234700.t1.1 or Cre12.g533550.t1.1_CDS or Cre02.g147900.t1.1 or Cre02.g147900.t1.1_CDS or Cre06.g280950.t1.2_CDS or Cre02.g147900.t2.1_CDS or Cre06.g280950.t1.2 or Cre02.g147900.t4.1_CDS or Cre10.g426292.t1.1 or Cre12.g533550.t1.1 or Cre05.g234700.t1.1_CDS or Cre02.g147900.t3.1 or Cre03.g144847.t1.1 or Cre10.g426292.t1.1_CDS.
- 2-Phospho-D-glycerate <-> H2O + Phosphoenolpyruvate in the stroma_0. 2 phospho D glycerate hydro lyase phosphoenolpyruvate forming d0 (EC 4.2.1.11), encoded by Cre06.g278451.t1.1 or Cre12.g513200.t1.2_CDS or Cre16.g681578.t1.1 or Cre12.g513200.t1.2 or Cre05.g241750.t1.2_CDS or Cre06.g278451.t1.1_CDS or Cre05.g241750.t1.2 or Cre16.g681578.t1.1_CDS.
- Oxaloacetate + ATP -> CO2 + Phosphoenolpyruvate + ADP in the cytosol_0. ATP oxaloacetate carboxy lyase transphosphorylatingphosphoenolpyruvate forming (EC 4.1.1.49), encoded by Cre02.g141400.t1.2_CDS or Cre02.g141400.t1.2.
- ATP + Pyruvate <-> H+ + Phosphoenolpyruvate + ADP in the cytosol_0. ATP pyruvate 2 O phosphotransferase (EC 2.7.1.40), encoded by Cre06.g280950.t1.2_CDS or Cre02.g147900.t2.1_CDS or Cre06.g280950.t1.2 or Cre10.g426292.t1.1 or Cre12.g533550.t1.1 or Cre02.g147900.t4.1_CDS or Cre02.g147900.t3.1 or Cre05.g234700.t1.1_CDS or Cre03.g144847.t1.1 or Cre10.g426292.t1.1_CDS or Cre02.g147900.t3.1_CDS or Cre03.g144847.t1.1_CDS or Cre02.g147900.t4.1 or Cre05.g234700.t1.1 or Cre02.g147900.t2.1 or Cre12.g533550.t1.1_CDS or Cre02.g147900.t1.1 or Cre02.g147900.t1.1_CDS.
- 2-Phospho-D-glycerate <-> H2O + Phosphoenolpyruvate in the cytosol_0. 2 phospho D glycerate hydro lyase phosphoenolpyruvate forming (EC 4.2.1.11), encoded by Cre16.g681578.t1.1 or Cre12.g513200.t1.2_CDS or Cre06.g278451.t1.1 or Cre12.g513200.t1.2 or Cre05.g241750.t1.2_CDS or Cre06.g278451.t1.1_CDS or Cre05.g241750.t1.2 or Cre16.g681578.t1.1_CDS.
- ATP + Oxaloacetate -> Phosphoenolpyruvate + ADP + CO2 in the nucleus_0. ATP oxaloacetate carboxy lyase transphosphorylatingphosphoenolpyruvate forming n0 (EC 4.1.1.49), encoded by Cre02.g141400.t1.2 or Cre02.g141400.t1.2_CDS.
- 2-Phospho-D-glycerate <-> H2O + Phosphoenolpyruvate in the nucleus_0. 2 phospho D glycerate hydro lyase phosphoenolpyruvate forming n0 (EC 4.2.1.11), encoded by Cre16.g681578.t1.1_CDS or Cre05.g241750.t1.2 or Cre05.g241750.t1.2_CDS or Cre12.g513200.t1.2_CDS or Cre16.g681578.t1.1 or Cre06.g278451.t1.1 or Cre12.g513200.t1.2 or Cre06.g278451.t1.1_CDS.
- NAD + L-Lactate <-> NADH + Pyruvate + H+ in the cytosol_0. (S)-Lactate:NAD+ oxidoreductase (EC 1.1.1.27), encoded by unknown gene.
- H2O + NAD + Acetaldehyde -> NADH + 2 H+ + Acetate in the stroma_0. Acetaldehyde:NAD+ oxidoreductase (EC 1.2.1.3, 1.2.1.5), encoded by Cre12.g500150.t1.1_CDS or Cre09.g396475.t1.1_CDS or Cre14.g627576.t1.1_CDS or Cre05.g243801.t1.1 or Cre17.g700700.t1.1_CDS or Cre17.g700700.t1.1 or Cre03.g163600.t1.2_CDS or Cre12.g500150.t1.1 or Cre14.g627576.t1.1 or Cre12.g517400.t1.2_CDS or Cre01.g033350.t1.2_CDS or Cre09.g404201.t1.1_CDS or Cre12.g517400.t1.2 or Cre05.g244701.t1.1 or Cre03.g163600.t1.2 or Cre08.g366600.t1.1 or Cre05.g243351.t1.2 or Cre05.g244701.t1.1_CDS or Cre09.g396475.t1.1 or Cre13.g566900.t1.1 or Cre09.g404201.t1.1 or Cre13.g566900.t1.1_CDS or Cre05.g243351.t1.2_CDS or Cre08.g366600.t1.1_CDS or Cre05.g243801.t1.1_CDS or Cre01.g033350.t1.2.
- CoA + Acetate + ATP -> Acetyl-CoA + AMP + PPi + H+ in the stroma_0. Acetate:CoA ligase (AMP-forming) (EC 6.2.1.1), encoded by Cre01.g055408.t1.1 or Cre07.g353450.t1.2_CDS or Cre01.g055408.t1.1_CDS or Cre01.g071662.t1.1 or Cre01.g071662.t1.1_CDS or Cre07.g353450.t1.2.
- Acetaldehyde + NAD + H2O -> 2 H+ + NADH + Acetate in the mitochondria_0. Acetaldehyde:NAD+ oxidoreductase (EC 1.2.1.3, 1.2.1.5), encoded by Cre14.g627576.t1.1 or Cre12.g517400.t1.2_CDS or Cre12.g500150.t1.1_CDS or Cre09.g396475.t1.1_CDS or Cre14.g627576.t1.1_CDS or Cre17.g700700.t1.1_CDS or Cre17.g700700.t1.1 or Cre05.g243801.t1.1 or Cre12.g500150.t1.1 or Cre03.g163600.t1.2_CDS or Cre12.g517400.t1.2 or Cre05.g244701.t1.1 or Cre03.g163600.t1.2 or Cre01.g033350.t1.2_CDS or Cre09.g404201.t1.1_CDS or Cre05.g244701.t1.1_CDS or Cre09.g396475.t1.1 or Cre13.g566900.t1.1 or Cre09.g404201.t1.1 or Cre08.g366600.t1.1 or Cre05.g243351.t1.2 or Cre01.g033350.t1.2 or Cre05.g243801.t1.1_CDS or Cre13.g566900.t1.1_CDS or Cre05.g243351.t1.2_CDS or Cre08.g366600.t1.1_CDS.
- Ethanol + NAD <-> H+ + NADH + Acetaldehyde in the cytosol_0. Ethanol:NAD+ oxidoreductase (EC 1.1.1.1, 1.1.1.71), encoded by Cre09.g392134.t1.1 or Cre03.g207800.t1.2 or Cre03.g207550.t1.2 or Cre16.g669125.t1.1_CDS or Cre16.g669150.t1.2 or Cre17.g746997.t1.1_CDS or Cre16.g669125.t1.1 or Cre16.g687000.t1.1 or Cre03.g207800.t1.2_CDS or Cre16.g687000.t1.1_CDS or Cre14.g623650.t1.2 or Cre03.g207550.t1.2_CDS or Cre14.g623650.t1.2_CDS or Cre16.g669150.t1.2_CDS or Cre09.g392134.t1.1_CDS or Cre17.g746997.t1.1.
- H2O + NAD + Acetaldehyde -> 2 H+ + Acetate + NADH in the cytosol_0. Acetaldehyde:NAD+ oxidoreductase (EC 1.2.1.3, 1.2.1.5), encoded by Cre08.g366600.t1.1_CDS or Cre05.g243351.t1.2_CDS or Cre13.g566900.t1.1_CDS or Cre01.g033350.t1.2 or Cre05.g243801.t1.1_CDS or Cre05.g243351.t1.2 or Cre08.g366600.t1.1 or Cre13.g566900.t1.1 or Cre09.g404201.t1.1 or Cre09.g396475.t1.1 or Cre05.g244701.t1.1_CDS or Cre09.g404201.t1.1_CDS or Cre01.g033350.t1.2_CDS or Cre03.g163600.t1.2 or Cre05.g244701.t1.1 or Cre12.g517400.t1.2 or Cre03.g163600.t1.2_CDS or Cre12.g500150.t1.1 or Cre05.g243801.t1.1 or Cre17.g700700.t1.1_CDS or Cre17.g700700.t1.1 or Cre14.g627576.t1.1_CDS or Cre09.g396475.t1.1_CDS or Cre12.g500150.t1.1_CDS or Cre12.g517400.t1.2_CDS or Cre14.g627576.t1.1.
- Glyceraldehyde3-phosphate <-> Glycerone-phosphate in the mitochondria_0. D glyceraldehyde 3 phosphate aldose ketose isomerase m0 (EC 5.3.1.1), encoded by Cre01.g029300.t1.2 or Cre12.g559250.t1.2 or Cre06.g257500.t1.2 or Cre12.g559250.t1.2_CDS or Cre01.g016050.t1.2 or Cre01.g029300.t1.2_CDS or Cre01.g016050.t1.2_CDS or Cre06.g257500.t1.2_CDS.
- Glyceraldehyde3-phosphate + Phosphate + NAD <-> H+ + NADH + 1,3-Bisphospho-D-glycerate in the mitochondria_0. D-Glyceraldehyde-3-phosphate:NAD+ oxidoreductase(phosphorylating) (EC 1.2.1.12, 1.2.1.59), encoded by Cre13.g565800.t1.2_CDS or Cre12.g485150.t1.2 or Cre01.g010900.t1.2 or Cre01.g010900.t1.2_CDS or Cre07.g354200.t1.2 or Cre07.g354200.t1.2_CDS or Cre13.g565800.t1.2 or Cre12.g485150.t1.2_CDS.
- NAD + Phosphate + Glyceraldehyde3-phosphate <-> NADH + H+ + 1,3-Bisphospho-D-glycerate in the nucleus_0. D-Glyceraldehyde-3-phosphate:NAD+ oxidoreductase(phosphorylating) (EC 1.2.1.12, 1.2.1.59), encoded by Cre07.g354200.t1.2_CDS or Cre13.g565800.t1.2 or Cre12.g485150.t1.2_CDS or Cre13.g565800.t1.2_CDS or Cre12.g485150.t1.2 or Cre01.g010900.t1.2 or Cre01.g010900.t1.2_CDS or Cre07.g354200.t1.2.
- 2-Phospho-D-glycerate <-> 3-Phosphoglycerate in the cytosol_0. 2-Phospho-D-glycerate 2,3-phosphomutase (EC 5.4.2.1, 5.4.2.11, 5.4.2.12), encoded by Cre06.g272050.t1.2_CDS or Cre06.g272050.t1.2.
- ATP + 3-Phosphoglycerate <-> 1,3-Bisphospho-D-glycerate + ADP in the cytosol_0. ATP:3-phospho-D-glycerate 1-phosphotransferase (EC 2.7.2.3), encoded by Cre07.g354250.t1.2 or Cre07.g354250.t1.2_CDS or Cre11.g467770.t1.1 or Cre11.g467770.t1.1_CDS.
- Glyceraldehyde3-phosphate + NAD + Phosphate <-> H+ + 1,3-Bisphospho-D-glycerate + NADH in the cytosol_0. D-Glyceraldehyde-3-phosphate:NAD+ oxidoreductase(phosphorylating) (EC 1.2.1.12, 1.2.1.59), encoded by Cre07.g354200.t1.2_CDS or Cre13.g565800.t1.2 or Cre12.g485150.t1.2_CDS or Cre13.g565800.t1.2_CDS or Cre12.g485150.t1.2 or Cre01.g010900.t1.2 or Cre07.g354200.t1.2 or Cre01.g010900.t1.2_CDS.
- 2-Phospho-D-glycerate <-> 3-Phosphoglycerate in the stroma_0. 2-Phospho-D-glycerate 2,3-phosphomutase (EC 5.4.2.1, 5.4.2.11, 5.4.2.12), encoded by unknown gene.
- 3-Phosphoglycerate + ATP <-> 1,3-Bisphospho-D-glycerate + ADP in the stroma_0. ATP:3-phospho-D-glycerate 1-phosphotransferase (EC 2.7.2.3), encoded by Cre11.g467770.t1.1_CDS or Cre07.g354250.t1.2_CDS or Cre11.g467770.t1.1 or Cre07.g354250.t1.2.
- Glyceraldehyde3-phosphate + NAD + Phosphate <-> H+ + NADH + 1,3-Bisphospho-D-glycerate in the stroma_0. D-Glyceraldehyde-3-phosphate:NAD+ oxidoreductase(phosphorylating) (EC 1.2.1.12, 1.2.1.59), encoded by Cre07.g354200.t1.2_CDS or Cre13.g565800.t1.2 or Cre12.g485150.t1.2_CDS or Cre13.g565800.t1.2_CDS or Cre12.g485150.t1.2 or Cre01.g010900.t1.2 or Cre07.g354200.t1.2 or Cre01.g010900.t1.2_CDS.
- NADP + Phosphate + Glyceraldehyde3-phosphate <-> NADPH + 1,3-Bisphospho-D-glycerate + H+ in the stroma_0. D-Glyceraldehyde-3-phosphate:NADP+ oxidoreductase(phosphorylating) (EC 1.2.1.13, 1.2.1.59), encoded by Cre01.g010900.t1.2 or Cre12.g485150.t1.2_CDS or Cre07.g354200.t1.2 or Cre01.g010900.t1.2_CDS or Cre07.g354200.t1.2_CDS or Cre12.g485150.t1.2.
- beta-D-Glucose + ATP -> H+ + ADP + beta-D-Glucose 6-phosphate in the mitochondria_0. ATP beta D glucose 6 phosphotransferase m0 (EC 2.7.1.1, 2.7.1.2), encoded by Cre02.g117500.t1.2_CDS or Cre02.g117500.t1.2.
- beta-D-Glucose 6-phosphate <-> D-fructose-6-phosphate in the stroma_0. beta-D-Glucose 6-phosphate ketol-isomerase (EC 5.3.1.9), encoded by Cre03.g175400.t2.1_CDS or Cre03.g175400.t1.2_CDS or Cre03.g175400.t1.2 or Cre03.g175400.t2.1.
- ATP + ALPHA-D-GLUCOSE -> 6-O-phosphonato-alpha-D-glucopyranose + ADP + H+ in the mitochondria_0. ATP:alpha-D-glucose 6-phosphotransferase (EC 2.7.1.1, 2.7.1.2), encoded by Cre02.g117500.t1.2 or Cre02.g117500.t1.2_CDS.
- Glucose-1-phosphate <-> 6-O-phosphonato-alpha-D-glucopyranose in the cytosol_0. phosphoglucose mutase (EC 5.4.2.2), encoded by Cre06.g278210.t1.1_CDS or Cre06.g278210.t1.1.
- 6-O-phosphonato-alpha-D-glucopyranose + H2O <-> Phosphate + ALPHA-D-GLUCOSE in the cytosol_0. alpha-D-Glucose 6-phosphate phosphohydrolase (EC 3.1.3.9), encoded by unknown gene.
- 6-O-phosphonato-alpha-D-glucopyranose <-> 6-O-phosphonato-beta-D-fructofuranose in the cytosol_0. alpha D Glucose 6 phosphate ketol isomerase (EC 5.3.1.9), encoded by Cre03.g175400.t2.1_CDS or Cre03.g175400.t1.2 or Cre03.g175400.t1.2_CDS or Cre03.g175400.t2.1.
- 6-O-phosphonato-beta-D-fructofuranose + ATP -> H+ + ADP + 1,6-di-O-phosphonato-beta-D-fructofuranose in the cytosol_0. ATP D fructose 6 phosphate 1 phosphotransferase (EC 2.7.1.11), encoded by Cre11.g467557.t1.1 or Cre12.g553250.t1.2_CDS or Cre06.g262900.t1.2 or Cre12.g553250.t1.2 or Cre11.g467557.t1.1_CDS or Cre06.g262900.t1.2_CDS or Cre11.g467552.t1.1 or Cre11.g467552.t1.1_CDS.
- 1,6-di-O-phosphonato-beta-D-fructofuranose <-> Glycerone-phosphate + Glyceraldehyde3-phosphate in the cytosol_0. beta D fructose 1 6 bisphosphate D glyceraldehyde 3 phosphate lyase glycerone phosphate forming (EC 4.1.2.13), encoded by Cre05.g234550.t1.2_CDS or Cre05.g234550.t2.1_CDS or Cre01.g006950.t2.1 or Cre01.g006950.t1.1 or Cre01.g006950.t2.1_CDS or Cre05.g234550.t1.2 or Cre05.g234550.t2.1 or Cre01.g006950.t1.1_CDS or Cre02.g115650.t1.2_CDS or Cre02.g093450.t1.2_CDS or Cre02.g115650.t1.2 or Cre02.g093450.t1.2.
- Glyceraldehyde3-phosphate <-> Glycerone-phosphate in the cytosol_0. D glyceraldehyde 3 phosphate aldose ketose isomerase (EC 5.3.1.1), encoded by Cre06.g257500.t1.2 or Cre12.g559250.t1.2_CDS or Cre01.g029300.t1.2 or Cre12.g559250.t1.2 or Cre06.g257500.t1.2_CDS or Cre01.g016050.t1.2 or Cre01.g029300.t1.2_CDS or Cre01.g016050.t1.2_CDS.
- NADP + H2O + Glyceraldehyde3-phosphate -> 2 H+ + NADPH + 3-Phosphoglycerate in the cytosol_0. D-glyceraldehyde 3-phosphate:NADP+ oxidoreductase (EC 1.2.1.9), encoded by Cre16.g684043.t1.1_CDS or Cre16.g684043.t1.1 or Cre12.g556600.t1.2_CDS or Cre12.g556600.t1.2.
- 1,6-di-O-phosphonato-beta-D-fructofuranose + H2O <-> 6-O-phosphonato-beta-D-fructofuranose + Phosphate in the cytosol_0. beta D Fructose 1 6 bisphosphate 1 phosphohydrolase (EC 3.1.3.11), encoded by Cre17.g699600.t1.2_CDS or Cre17.g699600.t1.2 or Cre12.g510650.t1.2_CDS or Cre12.g510650.t1.2.
- 6-O-phosphonato-alpha-D-glucopyranose <-> beta-D-Glucose 6-phosphate in the cytosol_0. glucose-6-phosphate isomerase, putative (EC 5.1.3.15), encoded by unknown gene.
- beta-D-Glucose 6-phosphate <-> D-fructose-6-phosphate in the cytosol_0. beta-D-Glucose 6-phosphate ketol-isomerase (EC 5.3.1.9), encoded by Cre03.g175400.t2.1 or Cre03.g175400.t1.2 or Cre03.g175400.t1.2_CDS or Cre03.g175400.t2.1_CDS.
- Glucose-1-phosphate <-> 6-O-phosphonato-alpha-D-glucopyranose in the stroma_0. phosphoglucose mutase d0 (EC 5.4.2.2), encoded by Cre06.g278210.t1.1 or Cre06.g278210.t1.1_CDS.
- 6-O-phosphonato-alpha-D-glucopyranose + H2O <-> Phosphate + ALPHA-D-GLUCOSE in the stroma_0. alpha-D-Glucose 6-phosphate phosphohydrolase (EC 3.1.3.9), encoded by unknown gene.
- 6-O-phosphonato-alpha-D-glucopyranose <-> 6-O-phosphonato-beta-D-fructofuranose in the stroma_0. alpha D Glucose 6 phosphate ketol isomerase d0 (EC 5.3.1.9), encoded by Cre03.g175400.t2.1_CDS or Cre03.g175400.t1.2 or Cre03.g175400.t1.2_CDS or Cre03.g175400.t2.1.
- 6-O-phosphonato-beta-D-fructofuranose + ATP -> ADP + 1,6-di-O-phosphonato-beta-D-fructofuranose + H+ in the stroma_0. ATP D fructose 6 phosphate 1 phosphotransferase d0 (EC 2.7.1.11), encoded by Cre11.g467552.t1.1_CDS or Cre11.g467557.t1.1_CDS or Cre06.g262900.t1.2_CDS or Cre11.g467552.t1.1 or Cre12.g553250.t1.2 or Cre11.g467557.t1.1 or Cre06.g262900.t1.2 or Cre12.g553250.t1.2_CDS.
- 1,6-di-O-phosphonato-beta-D-fructofuranose <-> Glyceraldehyde3-phosphate + Glycerone-phosphate in the stroma_0. beta D fructose 1 6 bisphosphate D glyceraldehyde 3 phosphate lyase glycerone phosphate forming d0 (EC 4.1.2.13), encoded by Cre02.g093450.t1.2_CDS or Cre02.g093450.t1.2 or Cre02.g115650.t1.2 or Cre02.g115650.t1.2_CDS or Cre01.g006950.t1.1_CDS or Cre05.g234550.t2.1 or Cre05.g234550.t1.2 or Cre01.g006950.t2.1_CDS or Cre05.g234550.t1.2_CDS or Cre01.g006950.t2.1 or Cre05.g234550.t2.1_CDS or Cre01.g006950.t1.1.
- Glyceraldehyde3-phosphate <-> Glycerone-phosphate in the stroma_0. D glyceraldehyde 3 phosphate aldose ketose isomerase d0 (EC 5.3.1.1), encoded by Cre06.g257500.t1.2_CDS or Cre01.g029300.t1.2_CDS or Cre01.g016050.t1.2_CDS or Cre01.g016050.t1.2 or Cre06.g257500.t1.2 or Cre12.g559250.t1.2_CDS or Cre01.g029300.t1.2 or Cre12.g559250.t1.2.
- 1,6-di-O-phosphonato-beta-D-fructofuranose + H2O <-> Phosphate + 6-O-phosphonato-beta-D-fructofuranose in the stroma_0. beta D Fructose 1 6 bisphosphate 1 phosphohydrolase d0 (EC 3.1.3.11), encoded by Cre12.g510650.t1.2 or Cre17.g699600.t1.2_CDS or Cre12.g510650.t1.2_CDS or Cre17.g699600.t1.2.

Genes: Cre07.g337650.t1.2_CDS, Cre02.g099850.t1.1, Cre07.g337650.t1.2, Cre07.g337700.t1.1_CDS, Cre07.g337700.t1.1, Cre02.g099850.t1.1_CDS, Cre03.g194200.t1.2, Cre16.g677026.t1.1_CDS, Cre03.g194200.t1.2_CDS, Cre16.g677026.t1.1, Cre06.g280950.t1.2_CDS, Cre02.g147900.t2.1_CDS, Cre06.g280950.t1.2, Cre10.g426292.t1.1, Cre12.g533550.t1.1, Cre02.g147900.t4.1_CDS, Cre02.g147900.t3.1, Cre05.g234700.t1.1_CDS, Cre03.g144847.t1.1, Cre10.g426292.t1.1_CDS, Cre02.g147900.t3.1_CDS, Cre03.g144847.t1.1_CDS, Cre02.g147900.t4.1, Cre05.g234700.t1.1, Cre02.g147900.t2.1, Cre12.g533550.t1.1_CDS, Cre02.g147900.t1.1, Cre02.g147900.t1.1_CDS, Cre01.g055408.t1.1, Cre07.g353450.t1.2_CDS, Cre01.g055408.t1.1_CDS, Cre01.g071662.t1.1, Cre01.g071662.t1.1_CDS, Cre07.g353450.t1.2, Cre02.g141400.t1.2_CDS, Cre02.g141400.t1.2, Cre16.g681578.t1.1, Cre12.g513200.t1.2_CDS, Cre06.g278451.t1.1, Cre12.g513200.t1.2, Cre05.g241750.t1.2_CDS, Cre06.g278451.t1.1_CDS, Cre05.g241750.t1.2, Cre16.g681578.t1.1_CDS, Cre08.g366600.t1.1_CDS, Cre05.g243351.t1.2_CDS, Cre13.g566900.t1.1_CDS, Cre01.g033350.t1.2, Cre05.g243801.t1.1_CDS, Cre05.g243351.t1.2, Cre08.g366600.t1.1, Cre13.g566900.t1.1, Cre09.g404201.t1.1, Cre09.g396475.t1.1, Cre05.g244701.t1.1_CDS, Cre09.g404201.t1.1_CDS, Cre01.g033350.t1.2_CDS, Cre03.g163600.t1.2, Cre05.g244701.t1.1, Cre12.g517400.t1.2, Cre03.g163600.t1.2_CDS, Cre12.g500150.t1.1, Cre05.g243801.t1.1, Cre17.g700700.t1.1_CDS, Cre17.g700700.t1.1, Cre14.g627576.t1.1_CDS, Cre09.g396475.t1.1_CDS, Cre12.g500150.t1.1_CDS, Cre12.g517400.t1.2_CDS, Cre14.g627576.t1.1, Cre09.g392134.t1.1, Cre03.g207800.t1.2, Cre03.g207550.t1.2, Cre16.g669125.t1.1_CDS, Cre16.g669150.t1.2, Cre17.g746997.t1.1_CDS, Cre16.g669125.t1.1, Cre16.g687000.t1.1, Cre03.g207800.t1.2_CDS, Cre16.g687000.t1.1_CDS, Cre14.g623650.t1.2, Cre03.g207550.t1.2_CDS, Cre14.g623650.t1.2_CDS, Cre16.g669150.t1.2_CDS, Cre09.g392134.t1.1_CDS, Cre17.g746997.t1.1, Cre06.g257500.t1.2, Cre12.g559250.t1.2_CDS, Cre01.g029300.t1.2, Cre12.g559250.t1.2, Cre06.g257500.t1.2_CDS, Cre01.g016050.t1.2, Cre01.g029300.t1.2_CDS, Cre01.g016050.t1.2_CDS, Cre16.g684043.t1.1_CDS, Cre16.g684043.t1.1, Cre12.g556600.t1.2_CDS, Cre12.g556600.t1.2, Cre07.g354200.t1.2_CDS, Cre13.g565800.t1.2, Cre12.g485150.t1.2_CDS, Cre13.g565800.t1.2_CDS, Cre12.g485150.t1.2, Cre01.g010900.t1.2, Cre07.g354200.t1.2, Cre01.g010900.t1.2_CDS, Cre07.g354250.t1.2, Cre07.g354250.t1.2_CDS, Cre11.g467770.t1.1, Cre11.g467770.t1.1_CDS, Cre06.g272050.t1.2_CDS, Cre06.g272050.t1.2, Cre02.g117500.t1.2_CDS, Cre02.g117500.t1.2, Cre03.g175400.t2.1, Cre03.g175400.t1.2, Cre03.g175400.t1.2_CDS, Cre03.g175400.t2.1_CDS, Cre05.g234550.t1.2_CDS, Cre05.g234550.t2.1_CDS, Cre01.g006950.t2.1, Cre01.g006950.t1.1, Cre01.g006950.t2.1_CDS, Cre05.g234550.t1.2, Cre05.g234550.t2.1, Cre01.g006950.t1.1_CDS, Cre02.g115650.t1.2_CDS, Cre02.g093450.t1.2_CDS, Cre02.g115650.t1.2, Cre02.g093450.t1.2, Cre11.g467557.t1.1, Cre12.g553250.t1.2_CDS, Cre06.g262900.t1.2, Cre12.g553250.t1.2, Cre11.g467557.t1.1_CDS, Cre06.g262900.t1.2_CDS, Cre11.g467552.t1.1, Cre11.g467552.t1.1_CDS, Cre17.g699600.t1.2_CDS, Cre17.g699600.t1.2, Cre12.g510650.t1.2_CDS, Cre12.g510650.t1.2, Cre06.g278210.t1.1_CDS, Cre06.g278210.t1.1